Path2Models BMID000000141486: Arginine and proline metabolism
Organism: Methanothermobacter marburgensis (strain DSM 2133 / 14651 / NBRC 100331 / OCM 82 / Marburg)
24 reactions and 13 genes.
The model assigns no subsystems; reactions are grouped by the KEGG pathway of their KEGG reaction, so a group may be only a fragment of its pathway. Arrows are two-way because the pipeline did not curate directions.

- L-argininium(1+) + fumarate(2-) <-> (N(omega)-L-arginino)succinate(1-) in the intracellular. 2-(Nomega-L-arginino)succinate arginine-lyase (fumarate-forming) (EC 4.3.2.1), encoded by argH [MTBMA_c07190]. KEGG R01086.
- H(+) + diphosphate(3-) + AMP + (N(omega)-L-arginino)succinate(1-) <-> L-citrulline zwitterion + ATP + L-aspartate(1-) in the intracellular. L-Citrulline:L-aspartate ligase (AMP-forming) (EC 6.3.4.5), encoded by MTBMA_RS08020 [MTBMA_c16420]. KEGG R01954.
- H(+) + L-citrulline zwitterion + phosphate <-> L-ornithinium(1+) + carbamoyl phosphate(2-) in the intracellular. Carbamoyl-phosphate:L-ornithine carbamoyltransferase (EC 2.1.3.3), encoded by argF [MTBMA_c00330]. KEGG R01398.
- L-ornithinium(1+) + N-acetyl-L-glutamate(2-) <-> N(2)-acetyl-L-ornithine zwitterion + L-glutamate in the intracellular. N2-Acetyl-L-ornithine:L-glutamate N-acetyltransferase (EC 2.3.1.35), encoded by argJ [MTBMA_c06350]. KEGG R02282.
- 2-oxoglutarate + N(2)-acetyl-L-ornithine zwitterion <-> 2-acetamido-5-oxopentanoate + L-glutamate in the intracellular. N2-Acetyl-L-ornithine:2-oxoglutarate aminotransferase (EC 2.6.1.11), encoded by MTBMA_RS08400 [MTBMA_c17190]. KEGG R02283.
- H(+) + N-acetyl-L-gamma-glutamyl phosphate(3-) + NADPH <-> 2-acetamido-5-oxopentanoate + NADP(+) + phosphate in the intracellular. N-acetyl-L-glutamate-5-semialdehyde:NADP+ 5-oxidoreductase (phosphrylating) (EC 1.2.1.38), encoded by argC [MTBMA_c12430]. KEGG R03443.
- 2 H(+) + (S)-1-pyrroline-5-carboxylate + NADPH <-> L-proline + NADP(+) in the intracellular. L-Proline:NADP+ 5-oxidoreductase (EC 1.5.1.2), encoded by MTBMA_RS06300 [MTBMA_c12920]. KEGG R01251.
- H(+) + H(+) + NADPH + 1-pyrroline-3-hydroxy-5-carboxylate <-> NADP(+) + trans-4-hydroxy-L-proline zwitterion in the intracellular. trans-4-Hydroxy-L-proline:NADP+ 5-oxidoreductase (EC 1.5.1.12, 1.5.1.2), encoded by MTBMA_RS06300 [MTBMA_c12920]. KEGG R03293.
- H(+) + H(+) + NADH(2-) + 1-pyrroline-3-hydroxy-5-carboxylate <-> NAD(+) + trans-4-hydroxy-L-proline zwitterion in the intracellular. trans-4-Hydroxy-L-proline:NAD+ 5-oxidoreductase (EC 1.5.1.12, 1.5.1.2), encoded by MTBMA_RS06300 [MTBMA_c12920]. KEGG R03291.
- H(+) + FADH2 + 1-pyrroline-3-hydroxy-5-carboxylate <-> trans-4-hydroxy-L-proline zwitterion + FAD in the intracellular. trans-4-Hydroxy-L-proline:(acceptor) oxidoreductase (EC 1.5.-.-, 1.5.1.12, 1.5.99.8), encoded by MTBMA_RS06300 [MTBMA_c12920]. KEGG R03295.
- H(+) + H(+) + NADH(2-) + (S)-1-pyrroline-5-carboxylate <-> L-proline + NAD(+) in the intracellular. L-Proline:NAD+ 5-oxidoreductase (EC 1.5.1.2, 1.5.99.8), encoded by MTBMA_RS06300 [MTBMA_c12920]. KEGG R01248.
- H2O + NAD(+) + L-glutamate <-> H(+) + NADH(2-) + NH4(+) + 2-oxoglutarate in the intracellular. L-glutamate:NAD+ oxidoreductase (deaminating) (EC 1.4.1.2, 1.4.1.3, 1.4.1.4), encoded by MTBMA_RS02285 [MTBMA_c04630]. KEGG R00243.
- 2-oxoglutarate + 4-hydroxy-L-glutamate(1-) <-> L-glutamate + D-4-hydroxy-2-oxoglutarate in the intracellular. L-erythro-4-hydroxyglutamate:2-oxoglutarate aminotransferase (EC 2.6.1.1, 2.6.1.23), encoded by MTBMA_RS02285 [MTBMA_c04630]. KEGG R05052.
- 4-hydroxy-L-glutamate(1-) + oxaloacetate <-> D-4-hydroxy-2-oxoglutarate + D-aspartate(1-) in the intracellular. D-Aspartate:2-oxoglutarate aminotransferase (EC 2.6.1.21), encoded by MTBMA_RS02285 [MTBMA_c04630]. KEGG R05053.
- H(+) + L-glutamine zwitterion + ADP + phosphate <-> NH4(+) + ATP + L-glutamate in the intracellular. L-Glutamate:ammonia ligase (ADP-forming) (EC 6.3.1.2), encoded by glnA [MTBMA_c01570]. KEGG R00253.
- H(+) + CoA + N-acetyl-L-glutamate(2-) <-> acetyl-CoA(4-) + L-glutamate in the intracellular. acetyl-CoA:L-glutamate N-acetyltransferase (EC 2.1.4.1, 2.3.1.1), encoded by argJ [MTBMA_c06350]. KEGG R00259.
- H2O + L-glutamine zwitterion <-> NH4(+) + L-glutamate in the intracellular. L-Glutamine amidohydrolase (EC 1.4.1.13, 1.4.7.1, 3.5.1.2, 3.5.1.38, 4.3.3.6, 6.3.5.4, 6.3.5.5), encoded by glnA [MTBMA_c01570]. KEGG R00256.
- H2O + NADP(+) + L-glutamate <-> H(+) + NH4(+) + 2-oxoglutarate + NADPH in the intracellular. L-Glutamate:NADP+ oxidoreductase (deaminating) (EC 1.4.1.13, 1.4.1.2, 1.4.1.3, 1.4.1.4), encoded by MTBMA_RS02285 [MTBMA_c04630]. KEGG R00248.
- L-ornithinium(1+) <-> L-proline + NH4(+) in the intracellular. L-ornithine ammonia-lyase (cyclizing; L-proline-forming) (EC 4.3.1.12), encoded by ala [MTBMA_c00800]. KEGG R00671.
- H(+) + AH2 + (S)-1-pyrroline-5-carboxylate <-> L-proline + an oxidized electron acceptor in the intracellular. L-proline:(acceptor) oxidoreductase (EC 1.5.99.8), encoded by MTBMA_RS06300 [MTBMA_c12920]. KEGG R01253.
- H2O + N(2)-acetyl-L-ornithine zwitterion <-> L-ornithinium(1+) + acetate in the intracellular. N2-Acetyl-L-ornithine amidohydrolase (EC 3.5.1.14, 3.5.1.16), encoded by argJ [MTBMA_c06350]. KEGG R00669.
- ATP + N-acetyl-L-glutamate(2-) <-> N-acetyl-L-gamma-glutamyl phosphate(3-) + ADP in the intracellular. ATP:N-acetyl-L-glutamate 5-phosphotransferase (EC 2.7.2.8), encoded by argB [MTBMA_c06360]. KEGG R02649.
- H(+) + L-argininium(1+) <-> CO(2) + agmatinium(2+) in the intracellular. L-arginine carboxy-lyase (agmatine-forming) (EC 4.1.1.19), encoded by MTBMA_RS06170 [MTBMA_c12650]. KEGG R00566.
- H2O + agmatinium(2+) <-> urea + putrescine in the intracellular. Agmatine amidinohydrolase (EC 3.5.3.11), encoded by speB [MTBMA_c12630]. KEGG R01157.

Genes: MTBMA_RS08020, argH, glnA, argF, argJ, argB, argC, MTBMA_RS08400, MTBMA_RS06300, MTBMA_RS02285, MTBMA_RS06170, speB, ala